Cardiolipin Biosynthesis CL(10:0/10:0/a-17:0/i-18:0) (SMP0597365)

Organism: Rattus norvegicus
Category: Metabolite Pathway / Metabolic
Propagated by homology from SMP0175650

Description
Cardiolipin (CL) is an important component of the inner mitochondrial membrane where it constitutes about 20% of the total lipid composition. It is essential for the optimal function of numerous enzymes that are involved in mitochondrial energy metabolism (Wikipedia). Cardiolipin biosynthesis occurs mainly in the mitochondria, but there also exists an alternative synthesis route for CDP-diacylglycerol that takes place in the endoplasmic reticulum. This second route may supplement this pathway. All membrane-localized enzymes are coloured dark green in the image. First, dihydroxyacetone phosphate (or glycerone phosphate) from glycolysis is used by the cytosolic enzyme glycerol-3-phosphate dehydrogenase [NAD(+)] to synthesize sn-glycerol 3-phosphate. Second, the mitochondrial outer membrane enzyme glycerol-3-phosphate acyltransferase esterifies an acyl-group to the sn-1 position of sn-glycerol 3-phosphate to form 1-acyl-sn-glycerol 3-phosphate (lysophosphatidic acid or LPA). Third, the enzyme 1-acyl-sn-glycerol-3-phosphate acyltransferase converts LPA into phosphatidic acid (PA or 1,2-diacyl-sn-glycerol 3-phosphate) by esterifying an acyl-group to the sn-2 position of the glycerol backbone. PA is then transferred to the inner mitochondrial membrane to continue cardiolipin synthesis. Fourth, magnesium-dependent phosphatidate cytidylyltransferase catalyzes the conversion of PA into CDP-diacylglycerol. Fifth, CDP-diacylglycerol--glycerol-3-phosphate 3-phosphatidyltransferase synthesizes phosphatidylglycerophosphate (PGP). Sixth, phosphatidylglycerophosphatase and protein-tyrosine phosphatase dephosphorylates PGP to form phosphatidylglycerol (PG). Last, cardiolipin synthase catalyzes the synthesis of cardiolipin by transferring a phosphatidyl group from a second CDP-diacylglycerol to PG. It requires a divalent metal cation cofactor.

References
PMID 15057822, PMID 22673903, PMID 15489334, PMID 15632090